# Cardiolipin Biosynthesis CL(10:0/13:0/i-13:0/i-21:0) (SMP0177276, PW178968)

Organism: Homo sapiens
Category: Metabolic

## Reactions among these elements
1. Dihydroxyacetone phosphate + NADH => Glycerol 3-phosphate + NAD; catalysed by Glycerol-3-phosphate dehydrogenase [NAD(+)], cytoplasmic (GPD1)
2. Decanoyl-CoA + Glycerol 3-phosphate => Coenzyme A + LysoPA(10:0/0:0); catalysed by Glycerol-3-phosphate acyltransferase (GPAM), glycerol-3-phosphate acyltransferase
3. LysoPA(10:0/0:0) + Tridecanoyl-CoA => Coenzyme A + PA(10:0/13:0); catalysed by 1-Acyl-sn-glycerol-3-phosphate acyltransferase epsilon

## Proteins
Glycerol-3-phosphate dehydrogenase [NAD(+)], cytoplasmic (GPD1, P21695); 1-Acyl-sn-glycerol-3-phosphate acyltransferase epsilon (AGPAT5, Q9NUQ2); Phosphatidate cytidylyltransferase 2 (CDS2, O95674); CDP-diacylglycerol--glycerol-3-phosphate 3-phosphatidyltransferase, mitochondrial (PGS1, Q32NB8); Phosphatidylglycerophosphatase and protein-tyrosine phosphatase 1 (PTPMT1, Q8WUK0); Cardiolipin synthase (CRLS1, Q9UJA2); Glycerol-3-phosphate acyltransferase

## Genes in the diagram
GPAM

## Metabolites
CDP-DG(i-13:0/i-21:0); Coenzyme A; Cytidine monophosphate; Cytidine triphosphate; Decanoyl-CoA; Dihydroxyacetone phosphate; Glycerol 3-phosphate; Hydrogen Ion; LysoPA(10:0/0:0); NAD; NADH; PA(10:0/13:0); PG(16:0/16:0); Phosphate; Pyrophosphate; Tridecanoyl-CoA; Water

## Summary
Cardiolipin (CL) is an important component of the inner mitochondrial membrane where it constitutes about 20% of the total lipid composition. It is essential for the optimal function of numerous enzymes that are involved in mitochondrial energy metabolism (Wikipedia). Cardiolipin biosynthesis occurs mainly in the mitochondria, but there also exists an alternative synthesis route for CDP-diacylglycerol that takes place in the endoplasmic reticulum. This second route may supplement this pathway. All membrane-localized enzymes are coloured dark green in the image. First, dihydroxyacetone phosphate (or glycerone phosphate) from glycolysis is used by the cytosolic enzyme glycerol-3-phosphate dehydrogenase [NAD(+)] to synthesize sn-glycerol 3-phosphate. Second, the mitochondrial outer membrane enzyme glycerol-3-phosphate acyltransferase esterifies an acyl-group to the sn-1 position of sn-glycerol 3-phosphate to form 1-acyl-sn-glycerol 3-phosphate (lysophosphatidic acid or LPA). Third, the enzyme 1-acyl-sn-glycerol-3-phosphate acyltransferase converts LPA into phosphatidic acid (PA or 1,2-diacyl-sn-glycerol 3-phosphate) by esterifying an acyl-group to the sn-2 position of the glycerol backbone. PA is then transferred to the inner mitochondrial membrane to continue cardiolipin synthesis. Fourth, magnesium-dependent phosphatidate cytidylyltransferase catalyzes the conversion of PA into CDP-diacylglycerol. Fifth, CDP-diacylglycerol--glycerol-3-phosphate 3-phosphatidyltransferase synthesizes phosphatidylglycerophosphate (PGP). Sixth, phosphatidylglycerophosphatase and protein-tyrosine phosphatase dephosphorylates PGP to form phosphatidylglycerol (PG). Last, cardiolipin synthase catalyzes the synthesis of cardiolipin by transferring a phosphatidyl group from a second CDP-diacylglycerol to PG. It requires a divalent metal cation cofactor.

## References
PMID 16678169, PMID 21173190, PMID 22409430, PMID 16460752, PMID 24549054, PMID 7772607, PMID 14702039, PMID 17974005